One subsystem of AGORA2 Enterococcus faecalis B3286, a genome-scale metabolic model of Enterococcus faecalis B3286, version 2.01: 5 reactions and 6 genes.

reaction | equation | compartment | EC | gene rule | PMID
3-Hydroxy-L-Tyrosine Carboxy-Lyase | L-dopa + H+ => CO2 + Dopamine | cytosol | 4.1.1.28 | 1157397.3.671.peg | -
prephenate dehydrogenase | NAD+ + Prephenate => 3-(4-hydroxyphenyl)pyruvate + CO2 + NADH | cytosol | 1.3.1.12 | 1157397.3.1562_15.peg | -
Tyrosine Transaminase | 2-Oxoglutarate + L-tyrosine <=> 3-(4-hydroxyphenyl)pyruvate + L-glutamate | cytosol | 2.6.1.1, 2.6.1.5, 2.6.1.57, 2.6.1.9 | 1157397.3.157_21.peg or 1157397.3.2272_21.peg or 1157397.3.916_21.peg | -
PrephenateNADP+ oxidoreductase(decarboxylating) | NADP+ + Prephenate => 3-(4-hydroxyphenyl)pyruvate + CO2 + NADPH | cytosol | 1.3.1.13 | SQ1_RS11855 | -
L-Tyrosine Carboxy-Lyase | H+ + L-tyrosine => CO2 + Tyramine | cytosol | 4.1.1.25, 4.1.1.28 | 1157397.3.671.peg | -

Subsystem: Tyrosine metabolism